Histidine metabolism in Corynebacterium tuscaniense DNF00037
Subsystem of 1401064.3 (emmamglass/ProbioticsAndWomensHealth), a genome-scale metabolic model of Corynebacterium tuscaniense DNF00037. It holds 10 reactions and 11 genes.
The model file names no subsystems; reactions are grouped by the subsystem or pathway that their identifiers have in BiGG, VMH, KEGG or MetaCyc, so a group may be only a fragment of its pathway.
Gene identifiers with a prefix, such as camg:CAMM_06765, appear to be sequence matches in KEGG and can belong to other species.

reaction | equation | compartment | EC | gene rule | PMID
rxn19213_c: Phosphoribosyladenosine Triphosphate:Pyrophosphate Phosphoribosyltransferase | ATP + PRPP → Phosphoribosyl-ATP + PPi + H+ | cytosol | 2.4.2.17 | camg:CAMM_06765 | -
rxn19898_c: Phosphoribosyl-Atp Pyrophosphatase | H2O + Phosphoribosyl-ATP → PPi + 2 H+ + Phosphoribosyl-AMP | cytosol | 3.6.1.31 | cgv:CGLAU_06450 | -
rxn30697_c: 1-(5-phospho-D-ribosyl)-AMP 1,6-hydrolase | Phosphoribosyl-AMP + H2O ⇌ phosphoribosylformiminoaicar-phosphate | cytosol | 3.5.4.19 | cpho:CPHO_04510 | -
rxn20608_c: 1-(5-Phosphoribosyl)-5-[(5-Phosphoribosylamino)Methylideneamino]Imidazole-4-Carboxamide Ketol-Isomerase | phosphoribosylformiminoaicar-phosphate ⇌ phosphoribulosylformimino-AICAR-phosphate | cytosol | 5.3.1.16 | asoc:CB4_00739 | -
rxn19830_c: GLUTAMIDOTRANS-RXN | phosphoribulosylformimino-AICAR-phosphate + L-Glutamine → D-erythro-imidazol-glycerol-phosphate + L-Glutamate + H+ + AICAR | cytosol | 2.4.2.-, 4.1.3.-, 4.3.2.10 | cgv:CGLAU_08170 or cgv:CGLAU_08155 | -
rxn38148_c: 5-Amino-2-oxopentanoate:2-oxoglutarate aminotransferase | imidazole acetol-phosphate + L-Glutamate ⇌ L-histidinol-phosphate + 2-Oxoglutarate | cytosol | 2.6.1.9 | csan:E3227_03530 or csan:E3227_07775 | -
rxn30698_c: HISTIDPHOS-RXN | H2O + L-histidinol-phosphate → Phosphate + L-Histidinol | cytosol | 3.1.3.15 | cgv:CGLAU_03165 | -
rxn19896_c: Histidinol dehydrogenase | L-Histidinol + NAD ⇌ NADH + H+ + L-Histidinal | cytosol | 1.1.1.23 | cgv:CGLAU_08190 | -
rxn19892_c: Histidinal dehydrogenase | L-Histidinal + H2O + NAD ⇌ L-Histidine + NADH + 2 H+ | cytosol | 1.1.1.23 | cgv:CGLAU_08190 | -
rxn30708_c: D-erythro-1-(Imidazol-4-yl)glycerol 3-phosphate hydro-lyase | D-erythro-imidazol-glycerol-phosphate → H2O + imidazole acetol-phosphate | cytosol | 4.2.1.19 | cii:CIMIT_07960 | -

Genes: csan:E3227_03530, csan:E3227_07775, cgv:CGLAU_08190, cpho:CPHO_04510, cgv:CGLAU_08170, cgv:CGLAU_08155, cii:CIMIT_07960, camg:CAMM_06765, asoc:CB4_00739, cgv:CGLAU_06450, cgv:CGLAU_03165